# Metabolic pathways - Streptococcus gallolyticus subsp. gallolyticus ATCC 43143 (part 4 of 5)
KEGG pathway sgt01100
Organism: Streptococcus gallolyticus subsp. gallolyticus ATCC 43143 (Prokaryotes > Bacteria > Bacilli > Streptococcus)
Genes are placed on KEGG's reference pathway by orthology. The organism may not use every step.

Further reactions:
* (2E)-Octadecenoyl-[acp] <=> Octadecanoyl-[acyl-carrier protein]. (2E)-Octadecenoyl-[acp] + NADH + H+ <=> Octadecanoyl-[acyl-carrier protein] + NAD+ (R07765, EC 1.3.1.9). Catalysed by enoyl-[acyl-carrier protein] reductase II: fabK.
* Octanoic acid <=> [Lipoyl-carrier protein E2]-N6-octanoyl-L-lysine. ATP + Octanoic acid + Lipoyl-carrier protein E2 <=> [Lipoyl-carrier protein E2]-N6-octanoyl-L-lysine + AMP + Diphosphate (R12429, EC 6.3.1.20). Catalysed by lipoate---protein ligase: lplA (SGGB_0862).
* CoA <=> Acyl-carrier protein. CoA + Apo-[acyl-carrier protein] <=> Adenosine 3',5'-bisphosphate + Acyl-carrier protein (R01625, EC 2.7.8.7). Catalysed by holo-[acyl-carrier protein] synthase: acpS (SGGB_1871).
* Propanoyl-CoA <=> Propanoyl phosphate. Propanoyl-CoA + Orthophosphate <=> Propanoyl phosphate + CoA (R00921, EC 2.3.1.8). Catalysed by phosphate acetyltransferase: pta.
* L-Glutamate <=> L-Glutamine. L-Glutamine + H2O <=> L-Glutamate + Ammonia (R00256, EC 6.3.5.5). Catalysed by carbamoyl-phosphate synthase large subunit: carB; carbamoyl-phosphate synthase small subunit: carA.
* 2-Oxoglutaramate <=> 2-Oxoglutarate. 2-Oxoglutaramate + H2O <=> 2-Oxoglutarate + Ammonia (R00269, EC 3.5.1.3). Catalysed by omega-amidase: mtnU (SGGB_0658).
* L-Glutamate <=> D-Glutamate (R00260, EC 5.1.1.3). Catalysed by glutamate racemase: murI (SGGB_1794).
* 2-Oxoglutarate <=> L-Glutamate. 2 L-Glutamate + NADP+ <=> L-Glutamine + 2-Oxoglutarate + NADPH + H+ (R00114, EC 1.4.1.13). Catalysed by glutamate synthase (NADPH) large chain: gltB; glutamate synthase (NADPH) small chain: gltD.
* Pyridoxine <=> Pyridoxine phosphate. ATP + Pyridoxine <=> ADP + Pyridoxine phosphate (R01909, EC 2.7.1.35). Catalysed by pyridoxine kinase: pdxK1 (SGGB_0320), pdxK2 (SGGB_1100).
* Glycine <=> L-Threonine. L-Threonine <=> Glycine + Acetaldehyde (R00751, EC 4.1.2.48). Catalysed by threonine aldolase: ltaA (SGGB_1957).
* Acetyl phosphate <=> Acetate. Acetyl phosphate + H2O <=> Acetate + Orthophosphate (R00317, EC 3.6.1.7). Catalysed by acylphosphatase: acyP (SGGB_1800).
* Pyruvate <=> Acetyl-CoA. Pyruvate + CoA + NAD+ <=> Acetyl-CoA + CO2 + NADH + H+ (R00209, EC 1.2.1.104). Catalysed by pyruvate dehydrogenase E1 component subunit alpha: pdhA (SGGB_0852); pyruvate dehydrogenase E1 component subunit beta: pdhB (SGGB_0853); dihydrolipoyl dehydrogenase: pdhD; pyruvate dehydrogenase E2 component (dihydrolipoyllysine-residue acetyltransferase): pdhC (SGGB_0854).
* Pyruvate <=> Acetyl-CoA. Acetyl-CoA + Formate <=> CoA + Pyruvate (R00212, EC 2.3.1.54). Catalysed by formate C-acetyltransferase: pfl (SGGB_1936).
* Pyruvate <=> (S)-Lactate. (S)-Lactate + NAD+ <=> Pyruvate + NADH + H+ (R00703, EC 1.1.1.27). Catalysed by L-lactate dehydrogenase: ldhA (SGGB_1119), ldhB (SGGB_1345), ldhC (SGGB_2017).
* Pyruvate <=> L-Cysteine. L-Cysteine + H2O <=> Hydrogen sulfide + Pyruvate + Ammonia (R00782, EC 4.4.1.13). Catalysed by cysteine-S-conjugate beta-lyase: patB, SGGB_1754.
* L-Cystine <=> Thiocysteine. L-Cystine + H2O <=> Pyruvate + Ammonia + Thiocysteine (R02408, EC 4.4.1.13). Catalysed by cysteine-S-conjugate beta-lyase: patB, SGGB_1754.
* D-Alanine <=> D-Alanyl-D-alanine. ATP + 2 D-Alanine <=> ADP + Orthophosphate + D-Alanyl-D-alanine (R01150, EC 6.3.2.4). Catalysed by D-alanine-D-alanine ligase: ddl (SGGB_0627).
* D-Alanine <=> O-D-Alanyl-poly(ribitol phosphate). ATP + D-Alanine + Poly(ribitol phosphate) <=> AMP + Diphosphate + O-D-Alanyl-poly(ribitol phosphate) (R02718, EC 6.1.1.13). Catalysed by D-alanine--poly(phosphoribitol) ligase subunit 1: dltA (SGGB_2038); D-alanine--poly(phosphoribitol) ligase subunit 2: dltC (SGGB_2036).
* L-Cysteine + [Enzyme]-cysteine <=> [Enzyme]-S-sulfanylcysteine. [Enzyme]-cysteine + L-Cysteine <=> [Enzyme]-S-sulfanylcysteine + L-Alanine (R07460, EC 2.8.1.7). Catalysed by cysteine desulfurase: iscS1 (SGGB_1002), iscS2 (SGGB_1342).
* Phosphoenolpyruvate <=> Pyruvate. Nucleoside triphosphate + Pyruvate <=> NDP + Phosphoenolpyruvate (R02320, EC 2.7.1.40). Catalysed by pyruvate kinase: pyk.
* Oxaloacetate <=> L-Aspartate. L-Aspartate + H2O + Oxygen <=> Oxaloacetate + Ammonia + Hydrogen peroxide (R00357, EC 1.4.3.16). Catalysed by L-aspartate oxidase: nadB.
* 2-Oxoglutarate <=> Succinyl-CoA. 2-Oxoglutarate + CoA + NAD+ <=> Succinyl-CoA + CO2 + NADH + H+ (R08549, EC 1.2.1.105). Catalysed by dihydrolipoyl dehydrogenase: pdhD.
* (S)-Malate <=> (S)-Lactate. (S)-Malate <=> (S)-Lactate + CO2 (R11074, EC 4.1.1.101). Catalysed by malolactic enzyme: mleS (SGGB_2032).
* GTP <=> Guanosine 3'-diphosphate 5'-triphosphate. ATP + GTP <=> AMP + Guanosine 3'-diphosphate 5'-triphosphate (R00429, EC 2.7.6.5). Catalysed by GTP diphosphokinase / guanosine-3',5'-bis(diphosphate) 3'-diphosphatase: relA1 (SGGB_0216); GTP pyrophosphokinase: SGGB_1005, relA2 (SGGB_1275).
* Guanosine 3',5'-bis(diphosphate) <=> GDP. Guanosine 3',5'-bis(diphosphate) + H2O <=> GDP + Diphosphate (R00336, EC 3.1.7.2). Catalysed by GTP diphosphokinase / guanosine-3',5'-bis(diphosphate) 3'-diphosphatase: relA1.
* GDP <=> GTP. GTP + Pyruvate <=> GDP + Phosphoenolpyruvate (R00430, EC 2.7.1.40). Catalysed by pyruvate kinase: pyk.
* Guanine <=> GMP. GMP + Diphosphate <=> Guanine + 5-Phospho-alpha-D-ribose 1-diphosphate (R01229, EC 2.4.2.22, 2.4.2.8). Catalysed by hypoxanthine phosphoribosyltransferase: hpt (SGGB_0014); xanthine phosphoribosyltransferase: xpt (SGGB_1019).
* Xanthine <=> Xanthosine 5'-phosphate. Xanthosine 5'-phosphate + Diphosphate <=> Xanthine + 5-Phospho-alpha-D-ribose 1-diphosphate (R02142, EC 2.4.2.22, 2.4.2.8). Catalysed by hypoxanthine phosphoribosyltransferase: hpt; xanthine phosphoribosyltransferase: xpt.
* Xanthosine <=> Xanthine. Xanthosine + Orthophosphate <=> Xanthine + alpha-D-Ribose 1-phosphate (R02297, EC 2.4.2.1). Catalysed by purine-nucleoside phosphorylase: punA; purine-nucleoside phosphorylase: deoD.
* dGTP <=> dGMP. dGTP + H2O <=> dGMP + Diphosphate (R01855, EC 3.6.1.-). Catalysed by XTP/dITP diphosphohydrolase: SGGB_1793.
* Deoxyguanosine <=> Guanine. Deoxyguanosine + Orthophosphate <=> Guanine + 2-Deoxy-D-ribose 1-phosphate (R01969, EC 2.4.2.1). Catalysed by purine-nucleoside phosphorylase: punA; purine-nucleoside phosphorylase: deoD.
* GTP <=> dGTP. GTP + Formate <=> dGTP + CO2 + H2O (R11633, EC 1.1.98.6). Catalysed by ribonucleoside-triphosphate reductase (formate): nrdD (SGGB_2217).
* Dihydrofolate <=> Folate. Dihydrofolate + NAD+ <=> Folate + NADH + H+ (R02235, EC 1.5.1.3). Catalysed by dihydrofolate reductase: folA.
* Folate <=> Tetrahydrofolate. Tetrahydrofolate + 2 NAD+ <=> Folate + 2 NADH + 2 H+ (R00937, EC 1.5.1.3). Catalysed by dihydrofolate reductase: folA.
* Folinic acid <=> 5,10-Methenyltetrahydrofolate. ATP + Folinic acid + H+ <=> ADP + Orthophosphate + 5,10-Methenyltetrahydrofolate (R02301, EC 6.3.3.2). Catalysed by 5-formyltetrahydrofolate cyclo-ligase: SGGB_2079.
* Tetrahydrofolate <=> 10-Formyltetrahydrofolate. L-Methionyl-tRNA + 10-Formyltetrahydrofolate <=> Tetrahydrofolate + N-Formylmethionyl-tRNA (R03940, EC 2.1.2.9). Catalysed by methionyl-tRNA formyltransferase: fmt (SGGB_0465).
* Tetrahydrofolate <=> 5,10-Methenyltetrahydrofolate. 5'-Phosphoribosylglycinamide + 5,10-Methenyltetrahydrofolate + H2O <=> 5'-Phosphoribosyl-N-formylglycinamide + Tetrahydrofolate (R04326, EC 2.1.2.2). Catalysed by phosphoribosylglycinamide formyltransferase 1: purN.
* Folate <=> Tetrahydrofolate. Tetrahydrofolate + 2 NADP+ <=> Folate + 2 NADPH + 2 H+ (R00940, EC 1.5.1.3). Catalysed by dihydrofolate reductase: folA.
* Dihydrofolate <=> Folate. Dihydrofolate + NADP+ <=> Folate + NADPH + H+ (R02236, EC 1.5.1.3). Catalysed by dihydrofolate reductase: folA.
* L-Methionine <=> Methanethiol. O-Acetyl-L-homoserine + Methanethiol <=> L-Methionine + Acetate (R00651, EC 2.5.1.49). Catalysed by O-acetylhomoserine (thiol)-lyase: metY (SGGB_1171).
* Adenosine <=> Adenine. Adenosine + Orthophosphate <=> Adenine + alpha-D-Ribose 1-phosphate (R01561, EC 2.4.2.1). Catalysed by purine-nucleoside phosphorylase: punA; purine-nucleoside phosphorylase: deoD.
* AMP <=> Adenine. AMP + Diphosphate <=> Adenine + 5-Phospho-alpha-D-ribose 1-diphosphate (R00190, EC 2.4.2.7). Catalysed by adenine phosphoribosyltransferase: apt (SGGB_0808).
* dATP <=> dADP. dATP + Pyruvate <=> dADP + Phosphoenolpyruvate (R01138, EC 2.7.1.40). Catalysed by pyruvate kinase: pyk.
* dADP <=> dAMP. ATP + dAMP <=> ADP + dADP (R01547, EC 2.7.4.3). Catalysed by adenylate kinase: adk.
* Deoxyadenosine <=> Deoxyinosine. Deoxyadenosine + H2O <=> Deoxyinosine + Ammonia (R02556, EC 3.5.4.4). Catalysed by adenosine deaminase: add.
* Deoxyadenosine <=> Adenine. Deoxyadenosine + Orthophosphate <=> Adenine + 2-Deoxy-D-ribose 1-phosphate (R02557, EC 2.4.2.1). Catalysed by purine-nucleoside phosphorylase: punA; purine-nucleoside phosphorylase: deoD.
* ATP <=> dATP. ATP + Formate <=> dATP + CO2 + H2O (R11634, EC 1.1.98.6). Catalysed by ribonucleoside-triphosphate reductase (formate): nrdD.
* L-Methionine <=> L-Methionine S-oxide. L-Methionine + Thioredoxin disulfide + H2O <=> L-Methionine S-oxide + Thioredoxin (R02025, EC 1.8.4.14). Catalysed by L-methionine (R)-S-oxide reductase: SGGB_0746.
* 1-(5'-Phosphoribosyl)-5-amino-4-imidazolecarboxamide <=> 5-Amino-4-imidazolecarboxyamide. 1-(5'-Phosphoribosyl)-5-amino-4-imidazolecarboxamide + Diphosphate <=> 5-Amino-4-imidazolecarboxyamide + 5-Phospho-alpha-D-ribose 1-diphosphate (R04378, EC 2.4.2.7). Catalysed by adenine phosphoribosyltransferase: apt.
* Hypoxanthine <=> Deoxyinosine. Deoxyinosine + Orthophosphate <=> Hypoxanthine + 2-Deoxy-D-ribose 1-phosphate (R02748, EC 2.4.2.1). Catalysed by purine-nucleoside phosphorylase: punA; purine-nucleoside phosphorylase: deoD.
* IMP <=> Hypoxanthine. IMP + Diphosphate <=> Hypoxanthine + 5-Phospho-alpha-D-ribose 1-diphosphate (R01132, EC 2.4.2.8). Catalysed by hypoxanthine phosphoribosyltransferase: hpt.
* IMP <=> GMP. IMP + Ammonia + NADP+ <=> GMP + NADPH + H+ (R01134, EC 1.7.1.7). Catalysed by GMP reductase: guaC (SGGB_1015).
* Dimethylallyl diphosphate <=> tRNA containing 6-isopentenyladenosine. Dimethylallyl diphosphate + tRNA adenine <=> Diphosphate + tRNA containing 6-isopentenyladenosine (R01122, EC 2.5.1.75). Catalysed by tRNA dimethylallyltransferase: miaA (SGGB_0793).
* 3-Methyl-2-oxobutanoic acid <=> L-Valine. L-Valine + Pyruvate <=> 3-Methyl-2-oxobutanoic acid + L-Alanine (R01215, EC 2.6.1.66). Catalysed by alanine-synthesizing transaminase: SGGB_1861.
* 2-Oxobutanoate <=> Propanoyl-CoA. 2-Oxobutanoate + CoA <=> Propanoyl-CoA + Formate (R06987, EC 2.3.1.54). Catalysed by formate C-acetyltransferase: pfl.
* D-Fructose <=> D-Fructose 6-phosphate. ATP + D-Fructose <=> ADP + D-Fructose 6-phosphate (R00760, EC 2.7.1.4). Catalysed by fructokinase: scrK (SGGB_1875).
* D-Fructose 1-phosphate <=> Glycerone phosphate. D-Fructose 1-phosphate <=> Glycerone phosphate + D-Glyceraldehyde (R02568, EC 4.1.2.13). Catalysed by fructose-bisphosphate aldolase, class II: fbaA.
* D-Fructose 1-phosphate <=> D-Fructose 1,6-bisphosphate. ATP + D-Fructose 1-phosphate <=> ADP + D-Fructose 1,6-bisphosphate (R13203, EC 2.7.1.56). Catalysed by 1-phosphofructokinase: fruK (SGGB_1312).
* D-Mannose <=> D-Mannose 6-phosphate. Protein N(pi)-phospho-L-histidine + D-Mannose <=> Protein histidine + D-Mannose 6-phosphate (R02630, EC 2.7.1.191). Catalysed by mannose PTS system EIIAB component: manL (SGGB_0378); mannose PTS system EIIC component: levC (SGGB_0117), manM (SGGB_0377); mannose PTS system EIID component: manN (SGGB_0376).
* D-Fructose <=> D-Fructose 1-phosphate. Protein N(pi)-phospho-L-histidine + D-Fructose <=> Protein histidine + D-Fructose 1-phosphate (R03232, EC 2.7.1.202). Catalysed by fructose PTS system EIIA component: alsA2 (SGGB_0425); fructose PTS system EIIBC or EIIC component: alsC (SGGB_0428), fruAB (SGGB_1311).
* alpha-D-Glucose <=> beta-D-Glucose (R01602, EC 5.1.3.3). Catalysed by aldose 1-epimerase: galM.
* beta-D-Glucose <=> beta-D-Glucose 6-phosphate. ATP + beta-D-Glucose <=> ADP + beta-D-Glucose 6-phosphate (R01600, EC 2.7.1.2). Catalysed by glucokinase: glk.
* CMP <=> Cytidine. CMP + H2O <=> Cytidine + Orthophosphate (R00511, EC 3.1.3.-). Catalysed by pyrimidine 5'-nucleotidase: SGGB_0902.
* CMP <=> Cytidine. ATP + Cytidine <=> ADP + CMP (R00513, EC 2.7.1.48). Catalysed by uridine kinase: udk (SGGB_0733).
* CMP <=> Cytidine. UTP + Cytidine <=> UDP + CMP (R00516). Catalysed by uridine kinase: udk.
* CMP <=> Cytidine. GTP + Cytidine <=> GDP + CMP (R00517, EC 2.7.1.48). Catalysed by uridine kinase: udk.
* CMP <=> Cytidine. dATP + Cytidine <=> dADP + CMP (R01548). Catalysed by uridine kinase: udk.
* CMP <=> Cytidine. dGTP + Cytidine <=> dGDP + CMP (R02091). Catalysed by uridine kinase: udk.
* CMP <=> Cytidine. dCTP + Cytidine <=> dCDP + CMP (R02371). Catalysed by uridine kinase: udk.
* CMP <=> Cytidine. dUTP + Cytidine <=> dUDP + CMP (R02372). Catalysed by uridine kinase: udk.
* CDP <=> CMP. ATP + CMP <=> ADP + CDP (R00512, EC 2.7.4.25). Catalysed by CMP/dCMP kinase: cmk (SGGB_1357).
* dUDP <=> dUMP. ATP + dUMP <=> ADP + dUDP (R02098, EC 2.7.4.9). Catalysed by dTMP kinase: tmk.
* dUMP <=> dCMP. dCMP + H2O <=> dUMP + Ammonia (R01663, EC 3.5.4.12). Catalysed by dCMP deaminase: comEB (SGGB_1884).
* dUTP <=> UTP. UTP + Formate <=> dUTP + CO2 + H2O (R11635, EC 1.1.98.6). Catalysed by ribonucleoside-triphosphate reductase (formate): nrdD.
* CTP <=> dCTP. CTP + Formate <=> dCTP + CO2 + H2O (R11636, EC 1.1.98.6). Catalysed by ribonucleoside-triphosphate reductase (formate): nrdD.
* L-Serine <=> Dehydroalanine. L-Serine <=> Dehydroalanine + H2O (R00590, EC 4.3.1.17). Catalysed by L-serine dehydratase: sdaB, sdaA.
* L-Serine <=> 5,10-Methylenetetrahydromethanopterin. L-Serine + 5,6,7,8-Tetrahydromethanopterin <=> 5,10-Methylenetetrahydromethanopterin + Glycine + H2O (R09099, EC 2.1.2.1). Catalysed by glycine hydroxymethyltransferase: glyA.
* Chitobiose <=> N-Acetyl-D-glucosamine. Chitobiose + H2O <=> 2 N-Acetyl-D-glucosamine (R00022, EC 3.2.1.52). Catalysed by beta-N-acetylhexosaminidase: nagZ1 (SGGB_1611), nagZ2 (SGGB_1612).
* Hydroxyproline <=> L-1-Pyrroline-3-hydroxy-5-carboxylate. Hydroxyproline + NAD+ <=> L-1-Pyrroline-3-hydroxy-5-carboxylate + NADH + H+ (R03291, EC 1.5.1.2). Catalysed by pyrroline-5-carboxylate reductase: proC.
* Hydroxyproline <=> L-1-Pyrroline-3-hydroxy-5-carboxylate. Hydroxyproline + NADP+ <=> L-1-Pyrroline-3-hydroxy-5-carboxylate + NADPH + H+ (R03293, EC 1.5.1.2). Catalysed by pyrroline-5-carboxylate reductase: proC.
* alpha-D-Ribose 1-phosphate <=> D-Ribose 5-phosphate (R01057, EC 5.4.2.2, 5.4.2.7). Catalysed by phosphoglucomutase: manB; phosphopentomutase: deoB (SGGB_0921).
* UMP <=> Uridine. UMP + H2O <=> Uridine + Orthophosphate (R00963, EC 3.1.3.-). Catalysed by pyrimidine 5'-nucleotidase: SGGB_0902.
* UMP <=> Uracil. UMP + Diphosphate <=> Uracil + 5-Phospho-alpha-D-ribose 1-diphosphate (R00966, EC 2.4.2.9). Catalysed by uracil phosphoribosyltransferase: upp (SGGB_1753); pyrimidine operon attenuation protein / uracil phosphoribosyltransferase: pyrR (SGGB_1332).
* UMP <=> Uridine. UTP + Uridine <=> UDP + UMP (R00967). Catalysed by uridine kinase: udk.
* UMP <=> Uridine. GTP + Uridine <=> GDP + UMP (R00968, EC 2.7.1.48). Catalysed by uridine kinase: udk.
* UMP <=> Uridine. ITP + Uridine <=> IDP + UMP (R00970). Catalysed by uridine kinase: udk.
* UMP <=> Uridine. dGTP + Uridine <=> dGDP + UMP (R01880). Catalysed by uridine kinase: udk.
* UMP <=> Uridine. dTTP + Uridine <=> dTDP + UMP (R02097). Catalysed by uridine kinase: udk.
* UMP <=> Uridine. dCTP + Uridine <=> dCDP + UMP (R02327). Catalysed by uridine kinase: udk.
* UMP <=> Uridine. dUTP + Uridine <=> dUDP + UMP (R02332). Catalysed by uridine kinase: udk.
* Thiamin diphosphate <=> Thiamin monophosphate. Thiamin diphosphate + H2O <=> Thiamin monophosphate + Orthophosphate (R00615, EC 3.6.1.-). Catalysed by ribosome biogenesis GTPase / thiamine phosphate phosphatase: engC.
* Thiamin diphosphate <=> Thiamin triphosphate. Thiamin diphosphate + ADP <=> Thiamin triphosphate + AMP (R11319, EC 2.7.4.3). Catalysed by adenylate kinase: adk.
* Inositol 1-phosphate <=> myo-Inositol. Inositol 1-phosphate + H2O <=> myo-Inositol + Orthophosphate (R01185, EC 3.1.3.25). Catalysed by myo-inositol-1(or 4)-monophosphatase: SGGB_1149.
* Menaquinone <=> Menaquinol. Menaquinone + H+ + NADH <=> Menaquinol + NAD+ (R02964, EC 1.6.5.2). Catalysed by NAD(P)H dehydrogenase (quinone): SGGB_1840.
* L-Homocysteine <=> L-Methionine. S-Methyl-L-methionine + L-Homocysteine <=> 2 L-Methionine (R11063, EC 2.1.1.10). Catalysed by homocysteine S-methyltransferase: mmuM (SGGB_1246).
* UDP-N-acetylmuramoyl-L-alanyl-gamma-D-glutamyl-meso-2,6-diaminopimelate <=> UDP-N-acetylmuramoyl-L-alanyl-D-glutamyl-6-carboxy-L-lysyl-D-alanyl-D-alanine. ATP + UDP-N-acetylmuramoyl-L-alanyl-gamma-D-glutamyl-meso-2,6-diaminopimelate + D-Alanyl-D-alanine <=> ADP + Orthophosphate + UDP-N-acetylmuramoyl-L-alanyl-D-glutamyl-6-carboxy-L-lysyl-D-alanyl-D-alanine (R04617, EC 6.3.2.10). Catalysed by UDP-N-acetylmuramoyl-tripeptide--D-alanyl-D-alanine ligase: murF (SGGB_0629).
* UDP-N-acetylmuramoyl-L-alanyl-D-glutamyl-6-carboxy-L-lysyl-D-alanyl-D-alanine <=> Undecaprenyl-diphospho-N-acetylmuramoyl-L-alanyl-D-glutamyl-meso-2,6-diaminopimeloyl-D-alanyl-D-alanine. UDP-N-acetylmuramoyl-L-alanyl-D-glutamyl-6-carboxy-L-lysyl-D-alanyl-D-alanine + di-trans,poly-cis-Undecaprenyl phosphate <=> UMP + Undecaprenyl-diphospho-N-acetylmuramoyl-L-alanyl-D-glutamyl-meso-2,6-diaminopimeloyl-D-alanyl-D-alanine (R05630, EC 2.7.8.13). Catalysed by phospho-N-acetylmuramoyl-pentapeptide-transferase: mraY (SGGB_0443).
* Undecaprenyl-diphospho-N-acetylmuramoyl-L-alanyl-D-glutamyl-meso-2,6-diaminopimeloyl-D-alanyl-D-alanine <=> Undecaprenyl-diphospho-N-acetylmuramoyl-(N-acetylglucosamine)-L-alanyl-D-glutamyl-meso-2,6-diaminopimeloyl-D-alanyl-D-alanine. Undecaprenyl-diphospho-N-acetylmuramoyl-L-alanyl-D-glutamyl-meso-2,6-diaminopimeloyl-D-alanyl-D-alanine + UDP-N-acetyl-alpha-D-glucosamine <=> Undecaprenyl-diphospho-N-acetylmuramoyl-(N-acetylglucosamine)-L-alanyl-D-glutamyl-meso-2,6-diaminopimeloyl-D-alanyl-D-alanine + UDP (R05032, EC 2.4.1.227). Catalysed by UDP-N-acetylglucosamine--N-acetylmuramyl-(pentapeptide) pyrophosphoryl-undecaprenol N-acetylglucosamine transferase: murG (SGGB_0573).
* Sucrose <=> D-Glucose + D-Fructose. Sucrose + H2O <=> D-Fructose + D-Glucose (R00801, EC 3.2.1.26). Catalysed by beta-fructofuranosidase: scrB (SGGB_1877).
* Sucrose <=> D-Glucose 1-phosphate. Sucrose + Orthophosphate <=> D-Fructose + D-Glucose 1-phosphate (R00803, EC 2.4.1.7). Catalysed by sucrose phosphorylase: ycjM (SGGB_0239).
* Sucrose <=> D-Fructose. Sucrose + Dextran <=> D-Fructose + Dextran (R02120, EC 2.4.1.5). Catalysed by dextransucrase: gtfA (SGGB_1044), gtfB (SGGB_1046).
* alpha,alpha'-Trehalose 6-phosphate <=> D-Glucose. H2O + alpha,alpha'-Trehalose 6-phosphate <=> D-Glucose + D-Glucose 6-phosphate (R00837, EC 3.2.1.93). Catalysed by trehalose-6-phosphate hydrolase: treA (SGGB_2206).
* Cellulose <=> Cellodextrin. Cellulose + H2O <=> Cellulose + Cellodextrin (R11307, EC 3.2.1.4). Catalysed by endoglucanase: cel (SGGB_0358).
* Cellodextrin <=> Cellobiose (R11308, EC 3.2.1.4). Catalysed by endoglucanase: cel.
* O-Succinyl-L-homoserine <=> 2-Oxobutanoate. O-Succinyl-L-homoserine + H2O <=> 2-Oxobutanoate + Succinate + Ammonia (R00999, EC 2.5.1.48). Catalysed by cystathionine gamma-synthase: metB.
* O-Succinyl-L-homoserine <=> L-Homocysteine. O-Succinyl-L-homoserine + Hydrogen sulfide <=> L-Homocysteine + Succinate (R01288, EC 2.5.1.48). Catalysed by cystathionine gamma-synthase: metB.
* Nicotinate D-ribonucleotide <=> Nicotinate. Nicotinate D-ribonucleotide + Diphosphate + ADP + Orthophosphate <=> Nicotinate + 5-Phospho-alpha-D-ribose 1-diphosphate + ATP + H2O + H+ (R01724, EC 6.3.4.21). Catalysed by nicotinate phosphoribosyltransferase: pncB (SGGB_0450).
* Nicotinate D-ribonucleotide <=> Deamino-NAD+. Deamino-NAD+ + H2O <=> AMP + Nicotinate D-ribonucleotide (R03004, EC 3.6.1.22). Catalysed by NAD+ diphosphatase: nudC (SGGB_1584).
* Nicotinate D-ribonucleoside <=> Nicotinate. Nicotinate D-ribonucleoside + Orthophosphate <=> Nicotinate + alpha-D-Ribose 1-phosphate + H+ (R02295, EC 2.4.2.1). Catalysed by purine-nucleoside phosphorylase: punA; purine-nucleoside phosphorylase: deoD.
* NAD+ <=> NADP+. ATP + NAD+ <=> ADP + NADP+ (R00104, EC 2.7.1.23). Catalysed by NAD+ kinase: SGGB_1006.
* dGDP <=> dGTP. dGTP + Pyruvate <=> dGDP + Phosphoenolpyruvate (R01858, EC 2.7.1.40). Catalysed by pyruvate kinase: pyk.
* dGDP <=> dGMP. ATP + dGMP <=> ADP + dGDP (R02090, EC 2.7.4.8). Catalysed by guanylate kinase: gmk.
* dCDP <=> dCMP. ATP + dCMP <=> ADP + dCDP (R01665, EC 2.7.4.25). Catalysed by CMP/dCMP kinase: cmk.
* 1,4-beta-D-Mannan <=> D-Mannose. 1,4-beta-D-Mannan + (n-1) H2O <=> n D-Mannose (R01332, EC 3.2.1.78). Catalysed by mannan endo-1,4-beta-mannosidase: gmuG (SGGB_0206).
* L-Alanine <=> D-Alanine (R00401, EC 5.1.1.1). Catalysed by alanine racemase: alr (SGGB_1870).
* Indole <=> L-Tryptophan. L-Serine + Indole <=> L-Tryptophan + H2O (R00674, EC 4.2.1.20). Catalysed by tryptophan synthase alpha chain: trpA; tryptophan synthase beta chain: trpB.
* Pyridoxamine phosphate <=> Pyridoxamine. ATP + Pyridoxamine <=> ADP + Pyridoxamine phosphate (R02493, EC 2.7.1.35). Catalysed by pyridoxine kinase: pdxK1, pdxK2.
* O-Phospho-L-serine <=> L-Cysteine. O-Phospho-L-serine + Hydrogen sulfide <=> L-Cysteine + Orthophosphate (R07274, EC 2.5.1.47). Catalysed by cysteine synthase: cysK1, cysK2.
* Thiamine <=> 5-(2-Hydroxyethyl)-4-methylthiazole + 4-Amino-5-hydroxymethyl-2-methylpyrimidine. Thiamine + H2O <=> 4-Amino-5-hydroxymethyl-2-methylpyrimidine + 5-(2-Hydroxyethyl)-4-methylthiazole + H+ (R02133, EC 3.5.99.2). Catalysed by thiaminase (transcriptional activator TenA): tenA (SGGB_1175).
* 4-Amino-5-aminomethyl-2-methylpyrimidine <=> 4-Amino-5-hydroxymethyl-2-methylpyrimidine. 4-Amino-5-aminomethyl-2-methylpyrimidine + H2O <=> 4-Amino-5-hydroxymethyl-2-methylpyrimidine + Ammonia (R09993, EC 3.5.99.2). Catalysed by thiaminase (transcriptional activator TenA): tenA.
* Thymidine <=> dTMP. ATP + Thymidine <=> ADP + dTMP (R01567, EC 2.7.1.21). Catalysed by thymidine kinase: tdk (SGGB_1024).
* Thymidine <=> dTMP. dTMP + H2O <=> Thymidine + Orthophosphate (R01569, EC 3.1.3.-). Catalysed by pyrimidine 5'-nucleotidase: SGGB_0902.
* 7,8-Diaminononanoate <=> 8-Amino-7-(carboxyamino)nonanoate. 7,8-Diaminononanoate + CO2 <=> 8-Amino-7-(carboxyamino)nonanoate (R12933, EC 6.3.3.3). Catalysed by dethiobiotin synthetase: bioD.
* Biotin <=> Biotinyl-5'-AMP. ATP + Biotin <=> Diphosphate + Biotinyl-5'-AMP (R01074, EC 6.3.4.15). Catalysed by BirA family transcriptional regulator, biotin operon repressor / biotin---[acetyl-CoA-carboxylase] ligase: birA (SGGB_0750).
* Biotinyl-5'-AMP <=> Holo-[carboxylase]. Biotinyl-5'-AMP + Apo-[carboxylase] <=> AMP + Holo-[carboxylase] (R05145, EC 6.3.4.15). Catalysed by BirA family transcriptional regulator, biotin operon repressor / biotin---[acetyl-CoA-carboxylase] ligase: birA.
* HCO3- <=> CO2. HCO3- + H+ <=> CO2 + H2O (R10092, EC 4.2.1.1). Catalysed by carbonic anhydrase: cynT (SGGB_2070).
* Starch <=> Dextrin. Starch <=> Dextrin + Maltose (R02112, EC 3.2.1.1, 3.2.1.133). Catalysed by alpha-amylase: amyS (SGGB_1033), amyE (SGGB_1646); cyclomaltodextrinase / maltogenic alpha-amylase / neopullulanase: amyB (SGGB_0736).
* Starch <=> Cyclomaltodextrin (R11260, EC 2.4.1.19). Catalysed by cyclomaltodextrin glucanotransferase: amyA (SGGB_0740).
* Cyclomaltodextrin <=> Maltodextrin. Cyclomaltodextrin + H2O <=> Maltodextrin (R03122, EC 3.2.1.54). Catalysed by cyclomaltodextrinase / maltogenic alpha-amylase / neopullulanase: amyB.
* Maltodextrin <=> Maltose. Maltodextrin + H2O <=> Maltose (R11262, EC 3.2.1.1, 3.2.1.133). Catalysed by alpha-amylase: amyS, amyE; cyclomaltodextrinase / maltogenic alpha-amylase / neopullulanase: amyB.
* Maltose <=> D-Glucose. Amylose + n D-Glucose <=> n Maltose (R05196, EC 2.4.1.25). Catalysed by 4-alpha-glucanotransferase: malQ.
* Tetrahydrobiopterin <=> 7,8-Dihydrobiopterin. Tetrahydrobiopterin + NADP+ <=> 7,8-Dihydrobiopterin + NADPH + H+ (R11765, EC 1.5.1.3). Catalysed by dihydrofolate reductase: folA.
* Propanoate <=> Propanoyl phosphate. ATP + Propanoate <=> ADP + Propanoyl phosphate (R01353, EC 2.7.2.1). Catalysed by acetate kinase: ackA.
* D-Tagatose 6-phosphate <=> D-Tagatose 1,6-bisphosphate. D-Tagatose 6-phosphate + ATP <=> D-Tagatose 1,6-bisphosphate + ADP (R03236, EC 2.7.1.11, 2.7.1.144). Catalysed by 6-phosphofructokinase 1: pfkA; tagatose 6-phosphate kinase: lacC (SGGB_0223).
* D-Tagatose 1,6-bisphosphate <=> D-Glyceraldehyde 3-phosphate. D-Tagatose 1,6-bisphosphate <=> Glycerone phosphate + D-Glyceraldehyde 3-phosphate (R01069, EC 4.1.2.40). Catalysed by tagatose 1,6-diphosphate aldolase: lacD (SGGB_0224).
* D-Tagatose 6-phosphate <=> D-Tagatose 1,6-bisphosphate. CTP + D-Tagatose 6-phosphate <=> CDP + D-Tagatose 1,6-bisphosphate (R03237, EC 2.7.1.11). Catalysed by 6-phosphofructokinase 1: pfkA.
* D-Tagatose 6-phosphate <=> D-Tagatose 1,6-bisphosphate. UTP + D-Tagatose 6-phosphate <=> UDP + D-Tagatose 1,6-bisphosphate (R03238, EC 2.7.1.11). Catalysed by 6-phosphofructokinase 1: pfkA.
* D-Tagatose 6-phosphate <=> D-Tagatose 1,6-bisphosphate. ITP + D-Tagatose 6-phosphate <=> IDP + D-Tagatose 1,6-bisphosphate (R03239, EC 2.7.1.11). Catalysed by 6-phosphofructokinase 1: pfkA.
* myo-Inositol 4-phosphate <=> myo-Inositol. myo-Inositol 4-phosphate + H2O <=> myo-Inositol + Orthophosphate (R01186, EC 3.1.3.25). Catalysed by myo-inositol-1(or 4)-monophosphatase: SGGB_1149.
* Glycerone <=> Glycerone phosphate. Phosphoenolpyruvate + Glycerone <=> Pyruvate + Glycerone phosphate (R01012, EC 2.7.1.121). Catalysed by phosphoenolpyruvate---glycerone phosphotransferase subunit DhaK: dhaK (SGGB_1052); phosphoenolpyruvate---glycerone phosphotransferase subunit DhaL: dhaL (SGGB_1053); phosphoenolpyruvate---glycerone phosphotransferase subunit DhaM: dhaM (SGGB_1054).
* 3,4-Dihydroxymandelaldehyde <=> 3,4-Dihydroxyphenylethyleneglycol. 3,4-Dihydroxyphenylethyleneglycol + NAD+ <=> 3,4-Dihydroxymandelaldehyde + NADH + H+ (R04880, EC 1.1.1.1). Catalysed by acetaldehyde dehydrogenase / alcohol dehydrogenase: adhE.
* 3'-Phosphoadenylyl sulfate <=> Adenylyl sulfate. 3'-Phosphoadenylyl sulfate + H2O <=> Adenylyl sulfate + Orthophosphate (R00508, EC 3.1.3.7). Catalysed by bifunctional oligoribonuclease and PAP phosphatase NrnA: SGGB_0723.
